# Carbon metabolism - Peromyscus maniculatus bairdii (prairie deer mouse)
KEGG pathway pmav01200
Organism: Peromyscus maniculatus bairdii (prairie deer mouse) (Eukaryotes > Animals > Mammals > Rodents)
The steps and any description are KEGG's general ones. This genome's genes are matched to them by orthology.
Only part of this genome's gene assignments is listed here.
Class: Pathway map

[Glycolysis (Embden-Meyerhof pathway), glucose => pyruvate (module M00001, complete in this genome)]
(1) alpha-D-Glucose => alpha-D-Glucose 6-phosphate. ATP + alpha-D-Glucose <=> ADP + alpha-D-Glucose 6-phosphate (R01786, EC 2.7.1.1, 2.7.1.2). Catalysed by hexokinase: Hk2 (102903083), Hk3 (102912748), Hk1 (102925020), Hkdc1 (102925749); glucokinase: Gck (102926975). Alternatively: alpha-D-Glucose + ADP <=> alpha-D-Glucose 6-phosphate + AMP (R09085, EC 2.7.1.147). Catalysed by ADP-dependent glucokinase: Adpgk (102924694).
(2) alpha-D-Glucose 6-phosphate <=> D-Fructose 6-phosphate (R13199, EC 5.3.1.9). Catalysed by glucose-6-phosphate isomerase: Gpi (102917161).
(3) D-Fructose 6-phosphate => D-Fructose 1,6-bisphosphate. ATP + D-Fructose 6-phosphate <=> ADP + D-Fructose 1,6-bisphosphate (R00756, EC 2.7.1.11). Catalysed by 6-phosphofructokinase 1: Pfkm (102906169), Pfkl (102917057), Pfkp (102917266).
(4) D-Fructose 1,6-bisphosphate <=> Glycerone phosphate + D-Glyceraldehyde 3-phosphate (R01068, EC 4.1.2.13). Catalysed by fructose-bisphosphate aldolase, class I: Aldoc (102904425), Aldob (102912635), Aldoa (102922670).
(5) Glycerone phosphate <=> D-Glyceraldehyde 3-phosphate. D-Glyceraldehyde 3-phosphate <=> Glycerone phosphate (R01015, EC 5.3.1.1). Catalysed by triosephosphate isomerase (TIM): Tpi1 (102924584).
(6) D-Glyceraldehyde 3-phosphate <=> 3-Phospho-D-glyceroyl phosphate. D-Glyceraldehyde 3-phosphate + Orthophosphate + NAD+ <=> 3-Phospho-D-glyceroyl phosphate + NADH + H+ (R01061, EC 1.2.1.12). Catalysed by glyceraldehyde 3-phosphate dehydrogenase (phosphorylating): 102904208, Gapdh (102905215).
(7) 3-Phospho-D-glyceroyl phosphate <=> 3-Phospho-D-glycerate. ATP + 3-Phospho-D-glycerate <=> ADP + 3-Phospho-D-glyceroyl phosphate (R01512, EC 2.7.2.3). Catalysed by phosphoglycerate kinase: Pgk1 (102903975), 121826328.
(8) 3-Phospho-D-glycerate <=> 2-Phospho-D-glycerate. 2-Phospho-D-glycerate <=> 3-Phospho-D-glycerate (R01518, EC 5.4.2.11). Catalysed by 2,3-bisphosphoglycerate-dependent phosphoglycerate mutase: Pgam1 (102915716), Pgam2 (102925444).
(9) 2-Phospho-D-glycerate <=> Phosphoenolpyruvate. 2-Phospho-D-glycerate <=> Phosphoenolpyruvate + H2O (R00658, EC 4.2.1.11). Catalysed by enolase 1/2/3: Eno3 (102907500), Eno2 (102923255); enolase 4: Eno4 (102918561).
(10) Phosphoenolpyruvate => Pyruvate. ATP + Pyruvate <=> ADP + Phosphoenolpyruvate (R00200, EC 2.7.1.40). Catalysed by pyruvate kinase: Pkm (102920583); pyruvate kinase isozymes R/L: Pklr (102922235).

[Citrate cycle (TCA cycle, Krebs cycle) (module M00009, complete in this genome)]
(1) Acetyl-CoA + Oxaloacetate <=> Citrate. Citrate + CoA <=> Acetyl-CoA + H2O + Oxaloacetate (R00351, EC 2.3.3.1). Catalysed by citrate synthase: Cs (102920962).
(2) Citrate => Isocitrate. Citrate <=> cis-Aconitate + H2O (R01325, EC 4.2.1.3). Catalysed by aconitate hydratase: Aco2 (102906616), Aco1 (102916167). Then: Isocitrate <=> cis-Aconitate + H2O (R01900, EC 4.2.1.3). Catalysed by aconitate hydratase: Aco2, Aco1. Alternatively: Citrate <=> Isocitrate (R01324, EC 4.2.1.3). Catalysed by aconitate hydratase: Aco2, Aco1.
(3) Isocitrate => 2-Oxoglutarate. Isocitrate + NADP+ <=> Oxalosuccinate + NADPH + H+ (R01899, EC 1.1.1.42). Catalysed by isocitrate dehydrogenase: Idh1 (102904317), Idh2 (102916756). Then: Oxalosuccinate <=> 2-Oxoglutarate + CO2 (R00268, EC 1.1.1.42). Catalysed by isocitrate dehydrogenase: Idh1, Idh2. Alternatively: Isocitrate + NADP+ <=> 2-Oxoglutarate + CO2 + NADPH + H+ (R00267, EC 1.1.1.42). Catalysed by isocitrate dehydrogenase: Idh1, Idh2. Alternatively: Isocitrate + NAD+ <=> 2-Oxoglutarate + CO2 + NADH + H+ (R00709, EC 1.1.1.41). Catalysed by isocitrate dehydrogenase (NAD+): Idh3g (102903655), 102915808, Idh3a (102924695), Idh3b (102927037).
(4) 2-Oxoglutarate + Enzyme N6-(lipoyl)lysine => [Dihydrolipoyllysine-residue succinyltransferase] S-succinyldihydrolipoyllysine. 2-Oxoglutarate + Thiamin diphosphate <=> 3-Carboxy-1-hydroxypropyl-ThPP + CO2 (R00621, EC 1.2.4.2). Catalysed by 2-oxoglutarate dehydrogenase E1 component: Ogdh (102903982), Ogdhl (102912547). Then: 3-Carboxy-1-hydroxypropyl-ThPP + Enzyme N6-(lipoyl)lysine <=> [Dihydrolipoyllysine-residue succinyltransferase] S-succinyldihydrolipoyllysine + Thiamin diphosphate (R03316, EC 1.2.4.2). Catalysed by 2-oxoglutarate dehydrogenase E1 component: Ogdh, Ogdhl. Alternatively: 2-Oxoglutarate + Enzyme N6-(lipoyl)lysine <=> [Dihydrolipoyllysine-residue succinyltransferase] S-succinyldihydrolipoyllysine + CO2 (R01700, EC 1.2.4.2). Catalysed by 2-oxoglutarate dehydrogenase E1 component: Ogdh, Ogdhl.
(5) [Dihydrolipoyllysine-residue succinyltransferase] S-succinyldihydrolipoyllysine => Succinyl-CoA + Enzyme N6-(dihydrolipoyl)lysine. Succinyl-CoA + Enzyme N6-(dihydrolipoyl)lysine <=> CoA + [Dihydrolipoyllysine-residue succinyltransferase] S-succinyldihydrolipoyllysine (R02570, EC 2.3.1.61). Catalysed by 2-oxoglutarate dehydrogenase E2 component (dihydrolipoamide succinyltransferase): Dlst (102921761).
(6) Enzyme N6-(dihydrolipoyl)lysine => Enzyme N6-(lipoyl)lysine. Enzyme N6-(dihydrolipoyl)lysine + NAD+ <=> Enzyme N6-(lipoyl)lysine + NADH + H+ (R07618, EC 1.8.1.4). Catalysed by dihydrolipoyl dehydrogenase: Dld (102917577).
(7) Succinyl-CoA <=> Succinate. GTP + Succinate + CoA <=> GDP + Orthophosphate + Succinyl-CoA (R00432, EC 6.2.1.4). Catalysed by succinyl-CoA synthetase alpha subunit: Suclg1 (102908895); succinyl-CoA synthetase beta subunit: Suclg2 (102906662), Sucla2 (102924492). Alternatively: ITP + Succinate + CoA <=> IDP + Orthophosphate + Succinyl-CoA (R00727, EC 6.2.1.4). Catalysed by succinyl-CoA synthetase alpha subunit: Suclg1; succinyl-CoA synthetase beta subunit: Suclg2, Sucla2.
(8) Succinate <=> Fumarate. Quinone + Succinate <=> Hydroquinone + Fumarate (R02164, EC 1.3.5.1). Catalysed by succinate dehydrogenase (ubiquinone) flavoprotein subunit: Sdha (102908590); succinate dehydrogenase (ubiquinone) iron-sulfur subunit: Sdhb (102915646); succinate dehydrogenase (ubiquinone) cytochrome b560 subunit: Sdhc (102922199); succinate dehydrogenase (ubiquinone) membrane anchor subunit: Sdhd (102909133).
(9) Fumarate <=> (S)-Malate. (S)-Malate <=> Fumarate + H2O (R01082, EC 4.2.1.2). Catalysed by fumarate hydratase, class II: Fh (102909982).
(10) (S)-Malate <=> Oxaloacetate. (S)-Malate + NAD+ <=> Oxaloacetate + NADH + H+ (R00342, EC 1.1.1.37). Catalysed by malate dehydrogenase: Mdh1 (102921306); malate dehydrogenase: Mdh2 (102914576).

[Pentose phosphate pathway, oxidative phase, glucose-6P => ribulose-5P (module M00006, complete in this genome)]
(1) beta-D-Glucose 6-phosphate => D-Glucono-1,5-lactone 6-phosphate. beta-D-Glucose 6-phosphate + NADP+ <=> D-Glucono-1,5-lactone 6-phosphate + NADPH + H+ (R02736, EC 1.1.1.363, 1.1.1.49). Catalysed by glucose-6-phosphate 1-dehydrogenase: G6pd (102918733); hexose-6-phosphate dehydrogenase: H6pd (102927194). Alternatively: beta-D-Glucose 6-phosphate + NAD+ <=> D-Glucono-1,5-lactone 6-phosphate + NADH + H+ (R10907, EC 1.1.1.363). Catalysed by glucose-6-phosphate 1-dehydrogenase: G6pd.
(2) D-Glucono-1,5-lactone 6-phosphate => 6-Phospho-D-gluconate. D-Glucono-1,5-lactone 6-phosphate + H2O <=> 6-Phospho-D-gluconate (R02035, EC 3.1.1.31). Catalysed by 6-phosphogluconolactonase: Pgls (102918196); hexose-6-phosphate dehydrogenase: H6pd.
(3) 6-Phospho-D-gluconate => D-Ribulose 5-phosphate. 6-Phospho-D-gluconate + NADP+ <=> D-Ribulose 5-phosphate + CO2 + NADPH + H+ (R01528, EC 1.1.1.44). Catalysed by 6-phosphogluconate dehydrogenase: Pgd (102903883). Alternatively: 6-Phospho-D-gluconate + NAD+ <=> D-Ribulose 5-phosphate + CO2 + NADH + H+ (R10221, EC 1.1.1.343). Catalysed by 6-phosphogluconate dehydrogenase: Pgd.

[Pentose phosphate pathway, non-oxidative phase, fructose-6P => ribose-5P (module M00007, complete in this genome)]
(1) D-Fructose 6-phosphate + D-Glyceraldehyde 3-phosphate <=> D-Erythrose 4-phosphate + D-Xylulose 5-phosphate (R01067, EC 2.2.1.1). Catalysed by transketolase: Tktl2 (102903633), Tktl1 (102911043), Tkt (102928138).
(2) D-Erythrose 4-phosphate + D-Fructose 6-phosphate <=> Sedoheptulose 7-phosphate + D-Glyceraldehyde 3-phosphate. Sedoheptulose 7-phosphate + D-Glyceraldehyde 3-phosphate <=> D-Erythrose 4-phosphate + D-Fructose 6-phosphate (R08575, EC 2.2.1.2). Catalysed by transaldolase: Taldo1 (102910438).
(3) Sedoheptulose 7-phosphate + D-Glyceraldehyde 3-phosphate <=> D-Ribose 5-phosphate + D-Xylulose 5-phosphate (R01641, EC 2.2.1.1). Catalysed by transketolase: Tktl2, Tktl1, Tkt.
(4) D-Xylulose 5-phosphate <=> D-Ribulose 5-phosphate. Reaction R01529.
(5) D-Ribulose 5-phosphate <=> D-Ribose 5-phosphate. D-Ribose 5-phosphate <=> D-Ribulose 5-phosphate (R01056, EC 5.3.1.6). Catalysed by ribose 5-phosphate isomerase A: Rpia (102904326).

[Reductive pentose phosphate cycle (Calvin cycle) (module M00165, partly present)]
(1) CO2 + D-Ribulose 1,5-bisphosphate => 3-Phospho-D-glycerate. Reaction R00024.
(2) 3-Phospho-D-glycerate <=> 3-Phospho-D-glyceroyl phosphate. Reaction R01512 (Pgk1, 121826328), as in step 7 of module M00001.
(3) 3-Phospho-D-glyceroyl phosphate <=> D-Glyceraldehyde 3-phosphate. Reaction R01061 (102904208, Gapdh), as in step 6 of module M00001.
(4) D-Glyceraldehyde 3-phosphate <=> Glycerone phosphate. Reaction R01015 (Tpi1), as in step 5 of module M00001.
(5) D-Glyceraldehyde 3-phosphate + Glycerone phosphate <=> D-Fructose 1,6-bisphosphate. Reaction R01068 (Aldoc, Aldob, Aldoa), as in step 4 of module M00001.
(6) D-Fructose 1,6-bisphosphate => D-Fructose 6-phosphate. D-Fructose 1,6-bisphosphate + H2O <=> D-Fructose 6-phosphate + Orthophosphate (R00762, EC 3.1.3.11). Catalysed by fructose-1,6-bisphosphatase I: 102925697, Fbp1 (102926013).
(7) D-Fructose 6-phosphate + D-Glyceraldehyde 3-phosphate <=> D-Erythrose 4-phosphate + D-Xylulose 5-phosphate. Reaction R01067 (Tktl2, Tktl1, Tkt), as in step 1 of module M00007.
(8) D-Erythrose 4-phosphate + Glycerone phosphate => Sedoheptulose 1,7-bisphosphate. Sedoheptulose 1,7-bisphosphate <=> Glycerone phosphate + D-Erythrose 4-phosphate (R01829, EC 4.1.2.13). Catalysed by fructose-bisphosphate aldolase, class I: Aldoc, Aldob, Aldoa.
(9) From the product of step 7: D-Erythrose 4-phosphate + D-Fructose 6-phosphate <=> Sedoheptulose 7-phosphate + D-Glyceraldehyde 3-phosphate. Reaction R08575 (Taldo1), as in step 2 of module M00007.
(10) From the product of step 8: Sedoheptulose 1,7-bisphosphate => Sedoheptulose 7-phosphate. Reaction R01845.
(11) Sedoheptulose 7-phosphate + D-Glyceraldehyde 3-phosphate <=> D-Ribose 5-phosphate + D-Xylulose 5-phosphate. Reaction R01641 (Tktl2, Tktl1, Tkt), as in step 3 of module M00007.
(12) D-Ribose 5-phosphate <=> D-Ribulose 5-phosphate. Reaction R01056 (Rpia), as in step 5 of module M00007.
(13) From the product of step 11: D-Xylulose 5-phosphate <=> D-Ribulose 5-phosphate. Reaction R01529.
(14) D-Ribulose 5-phosphate => D-Ribulose 1,5-bisphosphate. Reaction R01523.

[Photorespiration (module M00532, partly present)]
(1) D-Ribulose 1,5-bisphosphate => 2-Phosphoglycolate + 3-Phospho-D-glycerate. Reaction R03140.
(2) 2-Phosphoglycolate => Glycolate. 2-Phosphoglycolate + H2O <=> Glycolate + Orthophosphate (R01334, EC 3.1.3.18). Catalysed by phosphoglycolate phosphatase: Pgp (102903908).
(3) Glycolate + Oxygen <=> Glyoxylate + Hydrogen peroxide (R00475, EC 1.1.3.15). Catalysed by (S)-2-hydroxy-acid oxidase: Hao1 (102922787), 143273932.
(4) Hydrogen peroxide => Oxygen. 2 Hydrogen peroxide <=> Oxygen + 2 H2O (R00009, EC 1.11.1.6). Catalysed by catalase: Cat (102906934).
(5) From the product of step 3: Glyoxylate + L-Glutamate => 2-Oxoglutarate + Glycine. Glycine + 2-Oxoglutarate <=> Glyoxylate + L-Glutamate (R00372, EC 2.6.1.44). Catalysed by alanine-glyoxylate transaminase / (R)-3-amino-2-methylpropionate-pyruvate transaminase: Agxt2 (102916878); alanine-glyoxylate transaminase / serine-glyoxylate transaminase / serine-pyruvate transaminase: Agxt (102920970).
* Alternative to step 5: Glyoxylate => Glycine. L-Alanine + Glyoxylate <=> Pyruvate + Glycine (R00369, EC 2.6.1.44). Catalysed by alanine-glyoxylate transaminase / (R)-3-amino-2-methylpropionate-pyruvate transaminase: Agxt2; alanine-glyoxylate transaminase / serine-glyoxylate transaminase / serine-pyruvate transaminase: Agxt.
(6) Glycine => L-Serine. 5,10-Methylenetetrahydrofolate + Glycine + H2O <=> Tetrahydrofolate + L-Serine (R00945, EC 2.1.2.1). Catalysed by glycine hydroxymethyltransferase: Shmt1 (102912836), Shmt2 (102920590).
(7) L-Serine + Glyoxylate <=> Hydroxypyruvate + Glycine (R00588, EC 2.6.1.45). Catalysed by alanine-glyoxylate transaminase / serine-glyoxylate transaminase / serine-pyruvate transaminase: Agxt.
(8) Hydroxypyruvate => D-Glycerate. Reaction R01388 or R01392.
(9) D-Glycerate => 3-Phospho-D-glycerate. Reaction R01514.
(10) From the product of step 7: Glycine => Ammonia. Glycine + Tetrahydrofolate + NAD+ <=> 5,10-Methylenetetrahydrofolate + Ammonia + CO2 + NADH + H+ (R01221, EC 1.4.1.27). Catalysed by dihydrolipoyl dehydrogenase: Dld; glycine cleavage system T protein (aminomethyltransferase): Amt (102922051); glycine cleavage system H protein: Gcsh (102921659).

[Malonate semialdehyde pathway, propanoyl-CoA => acetyl-CoA (module M00013, partly present)]
(1) Propanoyl-CoA => Propenoyl-CoA. Electron-transferring flavoprotein + Propanoyl-CoA <=> Reduced electron-transferring flavoprotein + Propenoyl-CoA (R04432, EC 1.3.8.1). Catalysed by butyryl-CoA dehydrogenase: Acads (102907913). Alternatively: Propanoyl-CoA + Oxygen <=> Propenoyl-CoA + Hydrogen peroxide (R12356, EC 1.3.3.6). Catalysed by acyl-CoA oxidase: Acox1 (102912524), Acox3 (102924658).
(2) Propenoyl-CoA => 3-Hydroxypropionyl-CoA. 3-Hydroxypropionyl-CoA <=> Propenoyl-CoA + H2O (R03045, EC 4.2.1.17). Catalysed by enoyl-CoA hydratase: Echs1 (102918810).
(3) 3-Hydroxypropionyl-CoA => 3-Hydroxypropanoate. 3-Hydroxypropanoate + CoA <=> 3-Hydroxypropionyl-CoA + H2O (R03158, EC 3.1.2.4). Catalysed by 3-hydroxyisobutyryl-CoA hydrolase: Hibch (102912531).
(4) 3-Hydroxypropanoate => 3-Oxopropanoate. Reaction R01608.
(5) 3-Oxopropanoate => Acetyl-CoA. 3-Oxopropanoate + CoA + NAD+ <=> Acetyl-CoA + CO2 + NADH + H+ (R00705, EC 1.2.1.18, 1.2.1.27). Catalysed by malonate-semialdehyde dehydrogenase (acetylating) / methylmalonate-semialdehyde dehydrogenase: Aldh6a1 (102926931). Alternatively: 3-Oxopropanoate + CoA + NADP+ <=> Acetyl-CoA + CO2 + NADPH + H+ (R00706, EC 1.2.1.18). Catalysed by malonate-semialdehyde dehydrogenase (acetylating) / methylmalonate-semialdehyde dehydrogenase: Aldh6a1.

[C4-dicarboxylic acid cycle, NAD - malic enzyme type (module M00171, partly present)]
(1) Phosphoenolpyruvate => Oxaloacetate. Reaction R00345.
(2) Oxaloacetate <=> L-Aspartate. L-Aspartate + 2-Oxoglutarate <=> Oxaloacetate + L-Glutamate (R00355, EC 2.6.1.1). Catalysed by aspartate aminotransferase, cytoplasmic: Got1 (102908390), Got1l1 (102925857); aspartate aminotransferase, mitochondrial: Got2 (102907019).
(3) L-Aspartate <=> Oxaloacetate. Reaction R00355 (Got1, Got1l1, Got2), as in step 2 of module M00171.
(4) Oxaloacetate <=> (S)-Malate. Reaction R00342 (Mdh1, Mdh2), as in step 10 of module M00009.
(5) (S)-Malate <=> Pyruvate. (S)-Malate + NAD+ <=> Pyruvate + CO2 + NADH + H+ (R00214, EC 1.1.1.38). Catalysed by malate dehydrogenase (oxaloacetate-decarboxylating): Me2 (102917802).
(6) Pyruvate <=> L-Alanine. L-Alanine + 2-Oxoglutarate <=> Pyruvate + L-Glutamate (R00258, EC 2.6.1.2). Catalysed by alanine transaminase: Gpt2 (102908822), Gpt (102923959).
(7) L-Alanine <=> Pyruvate. Reaction R00258 (Gpt2, Gpt), as in step 6 of module M00171.
(8) Pyruvate => Phosphoenolpyruvate. Reaction R00206.

[Glycine cleavage system (module M00621, partly present)]
(1) Glycine + Lipoylprotein => [Protein]-S8-aminomethyldihydrolipoyllysine + CO2. Reaction R03425.
(2) [Protein]-S8-aminomethyldihydrolipoyllysine + Tetrahydrofolate <=> Dihydrolipoylprotein + 5,10-Methylenetetrahydrofolate + Ammonia (R04125, EC 2.1.2.10). Catalysed by glycine cleavage system T protein (aminomethyltransferase): Amt.
(3) Dihydrolipoylprotein => Lipoylprotein. Dihydrolipoylprotein + NAD+ <=> Lipoylprotein + NADH + H+ (R03815, EC 1.8.1.4). Catalysed by dihydrolipoyl dehydrogenase: Dld.
(4) From the substrate of step 2: Glycine + Tetrahydrofolate => Ammonia + 5,10-Methylenetetrahydrofolate. Reaction R01221 (Dld, Amt, Gcsh), as in step 10 of module M00532.

[Serine biosynthesis, glycerate-3P => serine (module M00020, partly present)]
(1) 3-Phospho-D-glycerate => 3-Phosphonooxypyruvate. Reaction R01513.
(2) 3-Phosphonooxypyruvate => O-Phospho-L-serine. O-Phospho-L-serine + 2-Oxoglutarate <=> 3-Phosphonooxypyruvate + L-Glutamate (R04173, EC 2.6.1.52). Catalysed by phosphoserine aminotransferase: Psat1 (102908812).
(3) O-Phospho-L-serine => L-Serine. O-Phospho-L-serine + H2O <=> L-Serine + Orthophosphate (R00582, EC 3.1.3.3). Catalysed by phosphoserine phosphatase: Psph (102913342).

[Propanoyl-CoA metabolism, propanoyl-CoA => succinyl-CoA (module M00741, partly present)]
(1) Propanoyl-CoA => (S)-Methylmalonyl-CoA. ATP + Propanoyl-CoA + HCO3- <=> ADP + Orthophosphate + (S)-Methylmalonyl-CoA (R01859, EC 6.4.1.3). Catalysed by propionyl-CoA carboxylase alpha subunit: Pcca (102907027); propionyl-CoA carboxylase beta subunit: Pccb (102917404).
(2) (S)-Methylmalonyl-CoA => (R)-Methylmalonyl-CoA. Reaction R02765.
(3) (R)-Methylmalonyl-CoA <=> Succinyl-CoA (R00833, EC 5.4.99.2). Catalysed by methylmalonyl-CoA mutase: Mmut (102927616).

[Further reactions]
* Crotonoyl-CoA <=> (S)-3-Hydroxybutanoyl-CoA. (S)-3-Hydroxybutanoyl-CoA <=> Crotonoyl-CoA + H2O (R03026, EC 4.2.1.17). Catalysed by enoyl-CoA hydratase: Echs1.
* Acetoacetyl-CoA <=> Acetyl-CoA. 2 Acetyl-CoA <=> CoA + Acetoacetyl-CoA (R00238, EC 2.3.1.9). Catalysed by acetyl-CoA C-acetyltransferase: Acat1 (102925324).
* Pyruvate => Oxaloacetate. ATP + Pyruvate + HCO3- <=> ADP + Orthophosphate + Oxaloacetate (R00344, EC 6.4.1.1). Catalysed by pyruvate carboxylase: Pc (102916950).
* D-Glycerate => 2-Phospho-D-glycerate. D-Glycerate + ATP <=> 2-Phospho-D-glycerate + ADP (R08572, EC 2.7.1.165). Catalysed by glycerate 2-kinase: Glyctk (102909454).
* Acetate => Acetyl-CoA. ATP + Acetate + CoA <=> AMP + Diphosphate + Acetyl-CoA (R00235, EC 6.2.1.1). Catalysed by acetyl-CoA synthetase: Acss1 (102907864), Acss2 (102915498).
* Glycerone => Glycerone phosphate. ATP + Glycerone <=> ADP + Glycerone phosphate (R01011, EC 2.7.1.29). Catalysed by triose/dihydroxyacetone kinase / FAD-AMP lyase (cyclizing): Tkfc (102922835).
* D-Ribose 5-phosphate <=> 5-Phospho-alpha-D-ribose 1-diphosphate. ATP + D-Ribose 5-phosphate <=> AMP + 5-Phospho-alpha-D-ribose 1-diphosphate (R01049, EC 2.7.6.1). Catalysed by ribose-phosphate pyrophosphokinase: Prps2 (102908933), Prps1 (102914883), Prps1l1 (107402079).
* 2-Oxoglutarate <=> L-Glutamate. L-Glutamate + NADP+ + H2O <=> 2-Oxoglutarate + Ammonia + NADPH + H+ (R00248, EC 1.4.1.3). Catalysed by glutamate dehydrogenase (NAD(P)+): Glud1 (102904636).
* Pyruvate => Acetyl-CoA. Pyruvate + CoA + NAD+ <=> Acetyl-CoA + CO2 + NADH + H+ (R00209, EC 1.2.1.104). Catalysed by pyruvate dehydrogenase E1 component subunit alpha: Pdha2 (102910053), Pdha1 (102928779); pyruvate dehydrogenase E1 component subunit beta: Pdhb (102920787); dihydrolipoyl dehydrogenase: Dld; pyruvate dehydrogenase E2 component (dihydrolipoyllysine-residue acetyltransferase): Dlat (102907701).
* Butanoyl-CoA => Crotonoyl-CoA. Butanoyl-CoA + FAD <=> FADH2 + Crotonoyl-CoA (R01175, EC 1.3.3.6, 1.3.8.1). Catalysed by acyl-CoA oxidase: Acox1, Acox3; butyryl-CoA dehydrogenase: Acads.
* 2-Oxoglutarate => Succinyl-CoA. 2-Oxoglutarate + CoA + NAD+ <=> Succinyl-CoA + CO2 + NADH + H+ (R08549, EC 1.2.1.105). Catalysed by 2-oxoglutarate dehydrogenase E1 component: Ogdh, Ogdhl; dihydrolipoyl dehydrogenase: Dld; 2-oxoglutarate dehydrogenase E2 component (dihydrolipoamide succinyltransferase): Dlst.
* alpha-D-Glucose 6-phosphate <=> beta-D-Fructose 6-phosphate (R02740, EC 5.3.1.9). Catalysed by glucose-6-phosphate isomerase: Gpi.
* L-Serine => Ammonia + Pyruvate. L-Serine <=> Pyruvate + Ammonia (R00220, EC 4.3.1.17, 4.3.1.19). Catalysed by L-serine/L-threonine ammonia-lyase: Sds (102903753), Sdsl (102904389).
* Ammonia => Carbamoyl phosphate. 2 ATP + Ammonia + CO2 + H2O <=> 2 ADP + Orthophosphate + Carbamoyl phosphate (R00149, EC 6.3.4.16). Catalysed by carbamoyl-phosphate synthase (ammonia): Cps1 (102925968).
* D-Gluconic acid => 6-Phospho-D-gluconate. ATP + D-Gluconic acid <=> ADP + 6-Phospho-D-gluconate (R01737, EC 2.7.1.12). Catalysed by gluconokinase: Idnk (102921422).
* Formaldehyde => Formate. S-Formylglutathione + H2O <=> Formate + Glutathione (R00527, EC 3.1.2.12). Catalysed by S-formylglutathione hydrolase: Esd (102926336).
* Formaldehyde => Formate. S-(Hydroxymethyl)glutathione + NAD+ <=> S-Formylglutathione + NADH + H+ (R06983, EC 1.1.1.284). Catalysed by S-(hydroxymethyl)glutathione dehydrogenase / alcohol dehydrogenase: 102917102.
* D-Glucono-1,5-lactone => D-Gluconic acid. D-Glucono-1,5-lactone + H2O <=> D-Gluconic acid (R01519, EC 3.1.1.17). Catalysed by gluconolactonase: Rgn (102903353).

[Modules complete in this genome]
* Citrate cycle, first carbon oxidation, oxaloacetate => 2-oxoglutarate (M00010)
* Citrate cycle, second carbon oxidation, 2-oxoglutarate => oxaloacetate (M00011)
* Glycolysis, core module involving three-carbon compounds (M00002)
* PRPP biosynthesis, ribose-5P => PRPP (M00005)
* Pentose phosphate pathway, oxidative phase, glucose-6P => ribulose-5P (M00006)
* Glycolysis (Embden-Meyerhof pathway), glucose => pyruvate (M00001)
* Pentose phosphate pathway, non-oxidative phase, fructose-6P => ribose-5P (M00007)
* Citrate cycle (TCA cycle, Krebs cycle) (M00009)
* Pyruvate oxidation, pyruvate => acetyl-CoA (M00307)
